NAD metabolism in Acinetobacter baumannii NIPH 70
Subsystem of AGORA2 Acinetobacter baumannii NIPH 70, a genome-scale metabolic model of Acinetobacter baumannii NIPH 70, version 2.01. It holds 19 reactions and 19 genes.

reaction | equation | compartment | EC | gene rule | PMID
L-aspartate oxidase | L-aspartate + Water + O2 => Hydrogen peroxide + Ammonium + Oxaloacetate | cytosol | 1.4.3.16 | F915_RS10370 | -
L-aspartate oxidase | L-aspartate + Fumarate => proton + Iminoaspartate + Succinate | cytosol | 1.4.3.16 | - | -
quinolinate synthase | Dihydroxyacetone phosphate + Iminoaspartate => 2 Water + hydrogenphosphate + quinolinate(2-) | cytosol | 4.1.99.- | 1217628.3.2860.peg | -
Nicotinate-Nucleotide Diphosphorylase (Carboxylating) | 2 proton + 5-Phospho-alpha-D-ribose 1-diphosphate + quinolinate(2-) => Carbon dioxide + Nicotinate D-ribonucleotide + Diphosphate | cytosol | 2.4.2.19 | 1217628.3.3421.peg | -
Nicotinate-Nucleotide Adenylyltransferase | ATP + proton + Nicotinate D-ribonucleotide => Deamino-NAD+ + Diphosphate | cytosol | 2.7.7.1, 2.7.7.18 | 1217628.3.887_6.peg | -
NAD synthase (nh3) | ATP + Deamino-NAD+ + Ammonium => AMP + proton + Nicotinamide adenine dinucleotide + Diphosphate | cytosol | 6.3.1.5, 6.3.5.1 | 1217628.3.2724.peg | -
NAD Synthase (Glutamine-Hydrolysing) | ATP + Deamino-NAD+ + L-glutamine + Water => AMP + L-glutamate + proton + Nicotinamide adenine dinucleotide + Diphosphate | cytosol | 6.3.5.1 | F915_RS19285 | -
Nicotinate-nucleotide dimethylbenzimidazole phosphoribosyltransferase | 5,6-Dimethylbenzimidazole + Nicotinate D-ribonucleotide => N1-(5-Phospho-alpha-D-ribosyl)-5,6-dimethylbenzimidazole + proton + Nicotinate | cytosol | 2.4.2.21 | F915_RS15100 | -
NAPRTase | proton + Nicotinate + 5-Phospho-alpha-D-ribose 1-diphosphate => Nicotinate D-ribonucleotide + Diphosphate | cytosol | 2.4.2.11 | F915_RS06370 | -
Nicotinate D-Ribonucleotide Phosphohydrolase | Water + Nicotinate D-ribonucleotide => Nicotinate D-ribonucleoside + hydrogenphosphate | cytosol | 3.1.3.-, 3.1.3.5 | F915_RS14565 | -
nucleotide phosphatase | proton + Nicotinate + alpha-D-Ribose 1-phosphate <=> Nicotinate D-ribonucleoside + hydrogenphosphate | cytosol | 2.4.2.1 | F915_RS06205 | -
L-aspartate oxidase | L-aspartate + O2 => Hydrogen peroxide + proton + Iminoaspartate | cytosol | 1.4.3.16 | 1217628.3.907.peg | -
NAD Kinase | ATP + Nicotinamide adenine dinucleotide => ADP + proton + Nicotinamide adenine dinucleotide phosphate | cytosol | 2.7.1.23 | F915_RS11510 | -
NAD kinase (dTTP) | dTTP + Nicotinamide adenine dinucleotide => dTDP + proton + Nicotinamide adenine dinucleotide phosphate | cytosol | 2.7.1.23 | F915_RS11510 | -
Purine-Nucleoside Phosphorylase | hydrogenphosphate + N-Ribosylnicotinamide <=> proton + Nicotinamide + alpha-D-Ribose 1-phosphate | cytosol | 2.4.2.-, 2.4.2.1 | F915_RS06205 | -
Nicotinamide Ribotide (NMN) Synthetase | proton + Nicotinamide + 5-Phospho-alpha-D-ribose 1-diphosphate => NMN + Diphosphate | cytosol | 2.4.2.12 | F915_RS14290 | -
nicotinamide-nucleotide adenylyltransferase | ATP + proton + NMN => Nicotinamide adenine dinucleotide + Diphosphate | cytosol | 2.7.7.1, 2.7.7.18 | F915_RS10275 | -
nicotinamidase | Water + Nicotinamide => Nicotinate + Ammonium | cytosol | 3.5.1.19 | F915_RS06190 | -
NAD(P) transhydrogenase (B-specific) | Nicotinamide adenine dinucleotide + Nicotinamide adenine dinucleotide phosphate - reduced <=> Nicotinamide adenine dinucleotide - reduced + Nicotinamide adenine dinucleotide phosphate | cytosol | 1.6.1.1 | F915_RS11265 or (F915_RS20445 or F915_RS20440) or F915_RS20435 | -

Genes: F915_RS10370, 1217628.3.907.peg, F915_RS11510, 1217628.3.2724.peg, F915_RS19285, F915_RS06370, F915_RS10275, F915_RS14290, F915_RS06190, 1217628.3.887_6.peg, F915_RS15100, 1217628.3.3421.peg, F915_RS06205, F915_RS14565, 1217628.3.2860.peg, F915_RS11265, F915_RS20445, F915_RS20440, F915_RS20435